gel_base_model (margu2/iGEL604-GEM): Xylene degradation
Organism: an organism or community that the file does not name
7 reactions and 3 genes.

1. acetaldehyde:NAD+ oxidoreductase (CoA-acetylating), EC 1.2.1.10
   NAD+ + CoA + Acetaldehyde <-> NADH + Acetyl-CoA + H+  (system)
   Genes: IB49_02205
   Note: Included by getKEGGModelForOrganism (using HMMs)

2. p-cumic aldehyde:NAD+ oxidoreductase, EC 1.2.1.29
   H2O + NAD+ + 4-Isopropylbenzaldehyde <-> NADH + H+ + p-Cumate  (system)
   Genes: IB49_05715
   Note: Included by getKEGGModelForOrganism (using HMMs)

3. cis-2,3-dihydroxy-2,3-dihydro-p-cumate:NAD+ oxidoreductase, EC 1.3.1.58
   NAD+ + cis-2,3-Dihydroxy-2,3-dihydro-p-cumate <-> NADH + H+ + 2,3-Dihydroxy-p-cumate  (system)
   Genes: IB49_00240
   Note: Included by getKEGGModelForOrganism (using HMMs)

4. p-Methylbenzaldehyde:NADP+ oxidoreductase, EC 1.2.1.7, 1.2.1.28
   H2O + NADP+ + p-Tolualdehyde <-> NADPH + H+ + Toluate  (system)
   Genes: IB49_05715
   Note: Included by getKEGGModelForOrganism (using HMMs)

5. 2-hydroxy-5-methyl-cis,cis-muconic semialdehyde:NAD+ 6-oxidoreductase, EC 1.2.1.85
   H2O + NAD+ + 2-Hydroxy-5-methyl-cis,cis-muconic semialdehyde <-> NADH + H+ + 2-Hydroxy-5-methyl-cis,cis-muconate  (system)
   Genes: IB49_05715
   Note: Included by getKEGGModelForOrganism (using HMMs)

6. rxn03934, EC 1.2.1.7, 1.2.1.28
   H2O + NADP+ + 2-Methylbenzaldehyde <-> NADPH + H+ + o-Toluate  (system)
   Genes: IB49_05715
   Note: Included by getKEGGModelForOrganism (using HMMs)

7. rxn03935, EC 1.2.1.7, 1.2.1.28
   H2O + NADP+ + 3-Methylbenzaldehyde <-> NADPH + H+ + m-Methylbenzoate  (system)
   Genes: IB49_05715
   Note: Included by getKEGGModelForOrganism (using HMMs)

Genes: IB49_02205, IB49_05715, IB49_00240